Biomass in an organism that the file does not name (part 2 of 2)
Subsystem of OptFlux repository model iRC1080, a genome-scale metabolic model of an organism that the file does not name. It holds 3 reactions.

- 0.0370622 Acetate [cytosol] + 7.97456e-08 alpha-Carotene [chloroplast] + 0.309071 L-Alanine [cytosol] + 1.59491e-08 Antheraxanthin [thylakoid Lumen] + 0.524141 L-Arabinose [cytosol] + 0.0949756 L-Arginine [cytosol] + 0.0651649 L-Asparagine [cytosol] + 0.0651649 L-Aspartate [cytosol] + 0.001185 2'-O-all-cis-5,9,12,15-octadecatetraenoyl-sulfoquinovosyldiacylglycerol (2'-18:4(5,9,12,15)/18:1(11Z)/16:0) [cytosol] + 0.001185 2'-O-all-cis-5,9,12,15-octadecatetraenoyl-sulfoquinovosyldiacylglycerol (2'-18:4(5,9,12,15)/18:1(9Z)/16:0) [cytosol] + 0.00118721 2'-O-all-cis-5,9,12,15-octadecatetraenoyl-sulfoquinovosyldiacylglycerol (2'-18:4(5,9,12,15)/18:2(9Z,12Z)/16:0) [cytosol] + 0.00118944 2'-O-all-cis-5,9,12,15-octadecatetraenoyl-sulfoquinovosyldiacylglycerol (2'-18:4(5,9,12,15)/18:3(9Z,12Z,15Z)/16:0) [cytosol] + 0.00118279 2'-O-all-cis-5,9,12-octadecatrienoyl-sulfoquinovosyldiacylglycerol (2'-18:3(5,9,12)/18:1(11Z)/16:0) [cytosol] + 0.00118279 2'-O-all-cis-5,9,12-octadecatrienoyl-sulfoquinovosyldiacylglycerol (2'-18:3(5,9,12)/18:1(9Z)/16:0) [cytosol] + 0.001185 2'-O-all-cis-5,9,12-octadecatrienoyl-sulfoquinovosyldiacylglycerol (2'-18:3(5,9,12)/18:2(9Z,12Z)/16:0) [cytosol] + 0.00118722 2'-O-all-cis-5,9,12-octadecatrienoyl-sulfoquinovosyldiacylglycerol (2'-18:3(5,9,12)/18:3(9Z,12Z,15Z)/16:0) [cytosol] + 29.9486 ATP [cytosol] + 0.0252635 Butyrate (n-C4:0) [cytosol] + 2.23288e-07 beta-Carotene [thylakoid Lumen] + 0.0201673 Chlorophyll a [thylakoid Lumen] + 0.00882501 Chlorophyll b [thylakoid Lumen] + 0.104206 CTP [cytosol] + 0.0110867 L-Cysteine [cytosol] + 0.00217969 dATP [cytosol] + 0.00387501 dCTP [cytosol] + 0.0017281 Digalactosyldiacylglycerol (1-(9Z)-octadecenoyl,2-hexadecanoyl, 18:1(9Z)/16:0) [chloroplast] + 0.000299752 Digalactosyldiacylglycerol (1-(9Z)-octadecenoyl,2-(7Z)-hexadecenoyl, 18:1(9Z)/16:1(7Z)) [chloroplast] + 0.000299752 Digalactosyldiacylglycerol (1-(9Z)-octadecenoyl,2-(9Z)-hexadecenoyl, 18:1(9Z)/16:1(9Z)) [chloroplast] + 0.000400552 Digalactosyldiacylglycerol (1-(9Z)-octadecenoyl,2-(7Z,10Z)-hexadecadienoyl, 18:1(9Z)/16:2(7Z,10Z)) [chloroplast] + 0.000200717 Digalactosyldiacylglycerol (1-(9Z)-octadecenoyl,2-(4Z,7Z,10Z)-hexadecatrienoyl, 18:1(9Z)/16:3(4Z,7Z,10Z)) [chloroplast] + 0.000200717 Digalactosyldiacylglycerol (1-(9Z)-octadecenoyl,2-(7Z,10Z,13Z)-hexadecatrienoyl, 18:1(9Z)/16:3(7Z,10Z,13Z)) [chloroplast] + 0.00333054 Digalactosyldiacylglycerol (1-(9Z,12Z)-octadecadienoyl,2-hexadecanoyl, 18:2(9Z,12Z)/16:0) [chloroplast] + 0.00030041 Digalactosyldiacylglycerol (1-(9Z,12Z)-octadecadienoyl,2-(7Z)-hexadecenoyl, 18:2(9Z,12Z)/16:1(7Z)) [chloroplast] + 0.00030041 Digalactosyldiacylglycerol (1-(9Z,12Z)-octadecadienoyl,2-(9Z)-hexadecenoyl, 18:2(9Z,12Z)/16:1(9Z)) [chloroplast] + 0.000535244 Digalactosyldiacylglycerol (1-(9Z,12Z)-octadecadienoyl,2-(7Z,10Z)-hexadecadienoyl, 18:2(9Z,12Z)/16:2(7Z,10Z)) [chloroplast] + 0.000268213 Digalactosyldiacylglycerol (1-(9Z,12Z)-octadecadienoyl,2-(4Z,7Z,10Z)-hexadecatrienoyl, 18:2(9Z,12Z)/16:3(4Z,7Z,10Z)) [chloroplast] + 0.000268213 Digalactosyldiacylglycerol (1-(9Z,12Z)-octadecadienoyl,2-(7Z,10Z,13Z)-hexadecatrienoyl, 18:2(9Z,12Z)/16:3(7Z,10Z,13Z)) [chloroplast] + 0.00240328 Digalactosyldiacylglycerol (1-(9Z,12Z,15Z)-octadecatrienoyl,2-hexadecanoyl, 18:3(9Z,12Z,15Z)/16:0) [chloroplast] + 0.000536431 Digalactosyldiacylglycerol (1-(9Z,12Z,15Z)-octadecatrienoyl,2-(7Z,10Z)-hexadecadienoyl, 18:3(9Z,12Z,15Z)/16:2(7Z,10Z)) [chloroplast] + 0.000739223 Digalactosyldiacylglycerol (1-(9Z,12Z,15Z)-octadecatrienoyl,2-(4Z,7Z,10Z)-hexadecatrienoyl, 18:3(9Z,12Z,15Z)/16:3(4Z,7Z,10Z)) [chloroplast] + 0.000739223 Digalactosyldiacylglycerol (1-(9Z,12Z,15Z)-octadecatrienoyl,2-(7Z,10Z,13Z)-hexadecatrienoyl, 18:3(9Z,12Z,15Z)/16:3(7Z,10Z,13Z)) [chloroplast] + 0.000269407 Digalactosyldiacylglycerol (1-(9Z,12Z,15Z)-octadecatrienoyl,2-(4Z,7Z,10Z,13Z)-hexadecatetraenoyl, 18:3(9Z,12Z,15Z)/16:4(4Z,7Z,10Z,13Z)) [chloroplast] + 0.00387501 dGTP [cytosol] + 7.6956e-05 diacylglyceryl-N,N,N-trimethylhomoserine (16:0/18:1(11Z)) [cytosol] + 7.6956e-05 diacylglyceryl-N,N,N-trimethylhomoserine (16:0/18:1(9Z)) [cytosol] + 0.00111119 diacylglyceryl-N,N,N-trimethylhomoserine (16:0/18:2(9Z,12Z)) [cytosol] + 0.00389987 diacylglyceryl-N,N,N-trimethylhomoserine (16:0/18:3(5Z,9Z,12Z)) [cytosol] + 0.00209495 diacylglyceryl-N,N,N-trimethylhomoserine (16:0/18:4(5Z,9Z,12Z,15Z)) [cytosol] + 7.43346e-05 diacylglyceryl-N,N,N-trimethylhomoserine (18:1(11Z)/18:1(11Z)) [cytosol] + 7.43346e-05 diacylglyceryl-N,N,N-trimethylhomoserine (18:1(11Z)/18:1(9Z)) [cytosol] + 0.000201233 diacylglyceryl-N,N,N-trimethylhomoserine (18:1(11Z)/18:2(9Z,12Z)) [cytosol] + 0.000403535 diacylglyceryl-N,N,N-trimethylhomoserine (18:1(11Z)/18:3(5Z,9Z,12Z)) [cytosol] + 0.000269737 diacylglyceryl-N,N,N-trimethylhomoserine (18:1(11Z)/18:4(5Z,9Z,12Z,15Z)) [cytosol] + 7.43346e-05 diacylglyceryl-N,N,N-trimethylhomoserine (18:1(9Z)/18:1(11Z)) [cytosol] + 7.43346e-05 diacylglyceryl-N,N,N-trimethylhomoserine (18:1(9Z)/18:1(9Z)) [cytosol] + 0.000201233 diacylglyceryl-N,N,N-trimethylhomoserine (18:1(9Z)/18:2(9Z,12Z)) [cytosol] + 0.000403535 diacylglyceryl-N,N,N-trimethylhomoserine (18:1(9Z)/18:3(5Z,9Z,12Z)) [cytosol] + 0.000269737 diacylglyceryl-N,N,N-trimethylhomoserine (18:1(9Z)/18:4(5Z,9Z,12Z,15Z)) [cytosol] + 7.45306e-05 diacylglyceryl-N,N,N-trimethylhomoserine (18:2(9Z,12Z)/18:1(11Z)) [cytosol] + 7.45306e-05 diacylglyceryl-N,N,N-trimethylhomoserine (18:2(9Z,12Z)/18:1(9Z)) [cytosol] + 0.00040353 diacylglyceryl-N,N,N-trimethylhomoserine (18:2(9Z,12Z)/18:2(9Z,12Z)) [cytosol] + 0.00161842 diacylglyceryl-N,N,N-trimethylhomoserine (18:2(9Z,12Z)/18:3(5Z,9Z,12Z)) [cytosol] + 7.5126e-05 diacylglyceryl-N,N,N-trimethylhomoserine (18:2(9Z,12Z)/18:4(5Z,9Z,12Z,15Z)) [cytosol] + 0.000336279 diacylglyceryl-N,N,N-trimethylhomoserine (18:3(9Z,12Z,15Z)/18:1(11Z)) [cytosol] + 0.000336279 diacylglyceryl-N,N,N-trimethylhomoserine (18:3(9Z,12Z,15Z)/18:1(9Z)) [cytosol] + 0.00108183 diacylglyceryl-N,N,N-trimethylhomoserine (18:3(9Z,12Z,15Z)/18:3(5Z,9Z,12Z)) [cytosol] + 0.000406767 diacylglyceryl-N,N,N-trimethylhomoserine (18:3(9Z,12Z,15Z)/18:4(5Z,9Z,12Z,15Z)) [cytosol] + 0.00217969 dTTP [cytosol] + 0.696996 D-Galactose [cytosol] + 0.082534 L-Glutamine [cytosol] + 0.082534 L-Glutamate [cytosol] + 0.0997799 Glycine [cytosol] + 0.0120835 Glycerol [cytosol] + 0.104206 GTP [cytosol] + 29.89 H2O [cytosol] + 0.0105939 L-Histidine [cytosol] + 0.03326 L-Isoleucine [cytosol] + 0.0813021 L-Leucine [cytosol] + 1.03669e-07 Loroxanthin [thylakoid Lumen] + 1.99364e-07 Lutein [thylakoid Lumen] + 0.0197096 L-Lysine [cytosol] + 0.328363 D-Mannose [cytosol] + 0.0105939 L-Methionine [cytosol] + 0.000200493 Monogalactosyldiacylglycerol (1-(9Z,12Z)-octadecadienoyl,2-hexadecanoyl, 18:2(9Z,12Z)/16:0) [chloroplast] + 0.00020103 Monogalactosyldiacylglycerol (1-(9Z,12Z)-octadecadienoyl,2-(7Z)-hexadecenoyl, 18:2(9Z,12Z)/16:1(7Z)) [chloroplast] + 0.00020103 Monogalactosyldiacylglycerol (1-(9Z,12Z)-octadecadienoyl,2-(9Z)-hexadecenoyl, 18:2(9Z,12Z)/16:1(9Z)) [chloroplast] + 0.000403142 Monogalactosyldiacylglycerol (1-(9Z,12Z)-octadecadienoyl,2-(7Z,10Z)-hexadecadienoyl, 18:2(9Z,12Z)/16:2(7Z,10Z)) [chloroplast] + 0.000404224 Monogalactosyldiacylglycerol (1-(9Z,12Z)-octadecadienoyl,2-(4Z,7Z,10Z)-hexadecatrienoyl, 18:2(9Z,12Z)/16:3(4Z,7Z,10Z)) [chloroplast] + 0.000404224 Monogalactosyldiacylglycerol (1-(9Z,12Z)-octadecadienoyl,2-(7Z,10Z,13Z)-hexadecatrienoyl, 18:2(9Z,12Z)/16:3(7Z,10Z,13Z)) [chloroplast] + 0.00324254 Monogalactosyldiacylglycerol (1-(9Z,12Z)-octadecadienoyl,2-(4Z,7Z,10Z,13Z)-hexadecatetraenoyl, 18:2(9Z,12Z)/16:4(4Z,7Z,10Z,13Z)) [chloroplast] + 0.00020103 Monogalactosyldiacylglycerol (1-(9Z,12Z,15Z)-octadecatrienoyl,2-hexadecanoyl, 18:3(9Z,12Z,15Z)/16:0) [chloroplast] + 0.00040423 Monogalactosyldiacylglycerol (1-(9Z,12Z,15Z)-octadecatrienoyl,2-(7Z,10Z)-hexadecadienoyl, 18:3(9Z,12Z,15Z)/16:2(7Z,10Z)) [chloroplast] + 0.00324254 Monogalactosyldiacylglycerol (1-(9Z,12Z,15Z)-octadecatrienoyl,2-(4Z,7Z,10Z)-hexadecatrienoyl, 18:3(9Z,12Z,15Z)/16:3(4Z,7Z,10Z)) [chloroplast] + 0.00324254 Monogalactosyldiacylglycerol (1-(9Z,12Z,15Z)-octadecatrienoyl,2-(7Z,10Z,13Z)-hexadecatrienoyl, 18:3(9Z,12Z,15Z)/16:3(7Z,10Z,13Z)) [chloroplast] + 0.0284491 Monogalactosyldiacylglycerol (1-(9Z,12Z,15Z)-octadecatrienoyl,2-(4Z,7Z,10Z,13Z)-hexadecatetraenoyl, 18:3(9Z,12Z,15Z)/16:4(4Z,7Z,10Z,13Z)) [chloroplast] + 8.77202e-08 Neoxanthin [thylakoid Lumen] + 0.00191944 1-Phosphatidyl-D-myo-inositol (1-(11Z)-octadecenoyl,2-hexadecanoyl, 18:1(11Z)/16:0) [cytosol] + 0.000258387 1-Phosphatidyl-D-myo-inositol (1-(9Z)-octadecenoyl,2-hexadecanoyl, 18:1(9Z)/16:0) [cytosol] + 0.00234571 phosphatidylethanolamine (18:0/18:3(5Z,9Z,12Z)) [cytosol] + 0.000653357 phosphatidylethanolamine (18:0/18:4(5Z,9Z,12Z,15Z)) [cytosol] + 0.00310733 phosphatidylethanolamine (18:1(11Z)/18:3(5Z,9Z,12Z)) [cytosol] + 0.000127175 phosphatidylethanolamine (18:1(11Z)/18:4(5Z,9Z,12Z,15Z)) [cytosol] + 9.41615e-05 phosphatidylethanolamine (18:1(9Z)/18:3(5Z,9Z,12Z)) [cytosol] + 3.85379e-06 phosphatidylethanolamine (18:1(9Z)/18:4(5Z,9Z,12Z,15Z)) [cytosol] + 0.000196544 phosphatidylethanolamine (18:2(9Z,12Z)/18:3(5Z,9Z,12Z)) [cytosol] + 0.000611114 Phosphatidylglycerol (1-(11Z)-octadecenoyl,2-hexadecanoyl, 18:1(11Z)/16:0) [chloroplast] + 0.000449362 Phosphatidylglycerol (1-(11Z)-octadecenoyl,2-(3E)-hexadecenoyl, 18:1(11Z)/16:1(3E)) [chloroplast] + 0.000611114 Phosphatidylglycerol (1-(9Z)-octadecenoyl,2-hexadecanoyl, 18:1(9Z)/16:0) [chloroplast] + 0.000449362 Phosphatidylglycerol (1-(9Z)-octadecenoyl,2-(3E)-hexadecenoyl, 18:1(9Z)/16:1(3E)) [chloroplast] + 0.00073531 Phosphatidylglycerol (1-(9Z,12Z)-octadecadienoyl,2-hexadecanoyl, 18:2(9Z,12Z)/16:0) [chloroplast] + 0.00335883 Phosphatidylglycerol (1-(9Z,12Z)-octadecadienoyl,2-(3E)-hexadecenoyl, 18:2(9Z,12Z)/16:1(3E)) [chloroplast] + 0.000737304 Phosphatidylglycerol (1-(9Z,12Z,15Z)-octadecatrienoyl,2-hexadecanoyl, 18:3(9Z,12Z,15Z)/16:0) [chloroplast] + 0.00123218 Phosphatidylglycerol (1-(9Z,12Z,15Z)-octadecatrienoyl,2-(3E)-hexadecenoyl, 18:3(9Z,12Z,15Z)/16:1(3E)) [chloroplast] + 0.0353541 L-Phenylalanine [cytosol] + 0.030046 Propionate (n-C3:0) [cytosol] + 0.0469335 L-Proline [cytosol] + 1.03784e-06 Rhodopsin [eyespot] + 0.0230356 L-Serine [cytosol] + 0.00244536 Sulfoquinovosyldiacylglycerol (dihexadecanoyl, n-C16:0) [chloroplast] + 0.000483215 Sulfoquinovosyldiacylglycerol (1-(11Z)-octadecenoyl,2-hexadecanoyl, 18:1(11Z)/16:0) [chloroplast] + 0.000483215 Sulfoquinovosyldiacylglycerol (1-(9Z)-octadecenoyl,2-hexadecanoyl, 18:1(9Z)/16:0) [chloroplast] + 0.000726603 Sulfoquinovosyldiacylglycerol (1-(9Z,12Z)-octadecadienoyl,2-hexadecanoyl, 18:2(9Z,12Z)/16:0) [chloroplast] + 0.000776961 Sulfoquinovosyldiacylglycerol (1-(9Z,12Z,15Z)-octadecatrienoyl,2-hexadecanoyl, 18:3(9Z,12Z,15Z)/16:0) [chloroplast] + 0.00132863 Triacylglycerol (16:0/18:1(11Z)/16:0) [cytosol] + 0.00128536 Triacylglycerol (16:0/18:1(11Z)/18:0) [cytosol] + 0.00128838 Triacylglycerol (16:0/18:1(11Z)/18:1(11Z)) [cytosol] + 0.00128838 Triacylglycerol (16:0/18:1(11Z)/18:1(9Z)) [cytosol] + 0.00129445 Triacylglycerol (16:0/18:1(11Z)/18:3(5Z,9Z,12Z)) [cytosol] + 0.0012975 Triacylglycerol (16:0/18:1(11Z)/18:4(5Z,9Z,12Z,15Z)) [cytosol] + 0.00132863 Triacylglycerol (16:0/18:1(9Z)/16:0) [cytosol] + 0.00128536 Triacylglycerol (16:0/18:1(9Z)/18:0) [cytosol] + 0.00128838 Triacylglycerol (16:0/18:1(9Z)/18:1(11Z)) [cytosol] + 0.00128838 Triacylglycerol (16:0/18:1(9Z)/18:1(9Z)) [cytosol] + 0.00129445 Triacylglycerol (16:0/18:1(9Z)/18:3(5Z,9Z,12Z)) [cytosol] + 0.0012975 Triacylglycerol (16:0/18:1(9Z)/18:4(5Z,9Z,12Z,15Z)) [cytosol] + 0.00128536 Triacylglycerol (18:0/18:1(9Z)/16:0) [cytosol] + 0.00124483 Triacylglycerol (18:0/18:1(9Z)/18:0) [cytosol] + 0.00124766 Triacylglycerol (18:0/18:1(9Z)/18:1(11Z)) [cytosol] + 0.00124766 Triacylglycerol (18:0/18:1(9Z)/18:1(9Z)) [cytosol] + 0.00125335 Triacylglycerol (18:0/18:1(9Z)/18:3(5Z,9Z,12Z)) [cytosol] + 0.00125621 Triacylglycerol (18:0/18:1(9Z)/18:4(5Z,9Z,12Z,15Z)) [cytosol] + 0.00128838 Triacylglycerol (18:1(11Z)/18:1(11Z)/16:0) [cytosol] + 0.00124766 Triacylglycerol (18:1(11Z)/18:1(11Z)/18:0) [cytosol] + 0.00125051 Triacylglycerol (18:1(11Z)/18:1(11Z)/18:1(11Z)) [cytosol] + 0.00125051 Triacylglycerol (18:1(11Z)/18:1(11Z)/18:1(9Z)) [cytosol] + 0.00125622 Triacylglycerol (18:1(11Z)/18:1(11Z)/18:3(5Z,9Z,12Z)) [cytosol] + 0.0012591 Triacylglycerol (18:1(11Z)/18:1(11Z)/18:4(5Z,9Z,12Z,15Z)) [cytosol] + 0.00128838 Triacylglycerol (18:1(11Z)/18:1(9Z)/16:0) [cytosol] + 0.00124766 Triacylglycerol (18:1(11Z)/18:1(9Z)/18:0) [cytosol] + 0.00125051 Triacylglycerol (18:1(11Z)/18:1(9Z)/18:1(11Z)) [cytosol] + 0.00125051 Triacylglycerol (18:1(11Z)/18:1(9Z)/18:1(9Z)) [cytosol] + 0.00125622 Triacylglycerol (18:1(11Z)/18:1(9Z)/18:3(5Z,9Z,12Z)) [cytosol] + 0.0012591 Triacylglycerol (18:1(11Z)/18:1(9Z)/18:4(5Z,9Z,12Z,15Z)) [cytosol] + 0.00128838 Triacylglycerol (18:1(9Z)/18:1(11Z)/16:0) [cytosol] + 0.00124766 Triacylglycerol (18:1(9Z)/18:1(11Z)/18:0) [cytosol] + 0.00125051 Triacylglycerol (18:1(9Z)/18:1(11Z)/18:1(11Z)) [cytosol] + 0.00125051 Triacylglycerol (18:1(9Z)/18:1(11Z)/18:1(9Z)) [cytosol] + 0.00125622 Triacylglycerol (18:1(9Z)/18:1(11Z)/18:3(5Z,9Z,12Z)) [cytosol] + 0.0012591 Triacylglycerol (18:1(9Z)/18:1(11Z)/18:4(5Z,9Z,12Z,15Z)) [cytosol] + 0.00128838 Triacylglycerol (18:1(9Z)/18:1(9Z)/16:0) [cytosol] + 0.00124766 Triacylglycerol (18:1(9Z)/18:1(9Z)/18:0) [cytosol] + 0.00125051 Triacylglycerol (18:1(9Z)/18:1(9Z)/18:1(11Z)) [cytosol] + 0.00125051 Triacylglycerol (18:1(9Z)/18:1(9Z)/18:1(9Z)) [cytosol] + 0.00125622 Triacylglycerol (18:1(9Z)/18:1(9Z)/18:3(5Z,9Z,12Z)) [cytosol] + 0.0012591 Triacylglycerol (18:1(9Z)/18:1(9Z)/18:4(5Z,9Z,12Z,15Z)) [cytosol] + 0.0928815 L-Threonine [cytosol] + 0.00603607 L-Tryptophan [cytosol] + 0.00603607 L-Tyrosine [cytosol] + 0.0586156 UTP [cytosol] + 0.0560492 L-Valine [cytosol] + 5.58219e-08 Violaxanthin [thylakoid Lumen] + 4.78474e-08 Zeaxanthin [thylakoid Lumen] -> 29.89 ADP [cytosol] + 29.89 H+ [cytosol] + 29.89 Phosphate [cytosol]. Biomass (heterotrophic), no gene assigned.